AOryzifermentans (Anna-cell/mimeco): nitrate reduction IX (dissimilatory)
Organism: an organism or community that the file does not name
7 reactions.

reaction | equation | compartment | EC | gene rule | PMID
rxn05739_c0: glycerol-3-phosphate dehydrogenase (menaquinone 7) | Glycerol-3-phosphate + Menaquinone 7 → Glycerone-phosphate + mql7 | cytosol | 1.1.5.3 | - | -
rxn08556_c0: sn-glycerol 3-phosphate:ubiquinone-8 oxidoreductase | Glycerol-3-phosphate + Ubiquinone-8 → Glycerone-phosphate + Ubiquinol-8 | cytosol | 1.1.5.3 | - | -
rxn08557_c0: glycerol-3-phosphate dehydrogenase (menaquinone-8) | Glycerol-3-phosphate + Menaquinone 8 → Glycerone-phosphate + Menaquinol 8 | cytosol | 1.1.5.3 | - | -
rxn08558_c0: anaerobic glycerol-3-phosphate dehydrogenase | Glycerol-3-phosphate + 2-Demethylmenaquinone 8 → Glycerone-phosphate + 2-Demethylmenaquinol 8 | cytosol | 1.1.5.3 | - | -
rxn13709_c0: glycerol-3-phosphate dehydrogenase (methylmenaquinone 7) | Glycerol-3-phosphate + methylmenaquinone 7 → Glycerone-phosphate + methymenaquinol 7 | cytosol | 1.1.5.3 | - | -
rxn14017_c0: sn-glycerol 3-phosphate:ubiquinone oxidoreductase | Glycerol-3-phosphate + Q → Glycerone-phosphate + QH2 | cytosol | 1.1.5.3 | - | -
rxn14229_c0: sn-glycerol 3-phosphate:quinone oxidoreductase | Glycerol-3-phosphate + Chinone → Glycerone-phosphate + Quinol | cytosol | 1.1.5.3 | - | -